SRR9220244.asm1 (Gibbons-Lab/2021_microbiome_course_data): Fatty acid activation
Organism: an organism or community that the file does not name
7 reactions and 6 genes.
The model file names no subsystems; reactions are grouped by the subsystem or pathway that their identifiers have in BiGG, VMH, KEGG or MetaCyc, so a group may be only a fragment of its pathway.

reaction | equation | compartment | EC | gene rule | PMID
Fatty acid  CoA ligase  hexadecanoate | ATP + CoA + Hexadecanoate (n-C16:0) => AMP + Palmitoyl-CoA (n-C16:0CoA) + Diphosphate | cytosol | 6.2.1.3 | k141_147_18 or k141_152_3 or k141_196_22 or k141_90_112 or k141_90_6 | -
Fatty acid  CoA ligase  hexadecenoate | ATP + CoA + Hexadecenoate (n-C16:1) => AMP + Hexadecenoyl-CoA (n-C16:1CoA) + Diphosphate | cytosol | - | k141_147_18 or k141_152_3 or k141_196_22 or k141_90_112 or k141_90_6 | -
Fatty acid  CoA ligase  octadecanoate | ATP + CoA + Octadecanoate (n-C18:0) => AMP + Diphosphate + Stearoyl-CoA (n-C18:0CoA) | cytosol | 6.2.1.3 | k141_147_18 or k141_152_3 or k141_196_22 or k141_90_112 | -
Fatty acid  CoA ligase  octadecenoate | ATP + CoA + Octadecenoate (n-C18:1) => AMP + Octadecenoyl-CoA (n-C18:1CoA) + Diphosphate | cytosol | - | k141_147_18 or k141_152_3 or k141_196_22 or k141_249_9 or k141_90_112 or k141_90_6 | -
Fatty-acid--CoA ligase | ATP + CoA + Vaccenic acid => AMP + Diphosphate + Vaccenyl coenzyme A | cytosol | - | k141_90_112 | -
Linoleic acid:CoA ligase (AMP-forming) | ATP + CoA + Linoleic acid (all cis C18:2) n-6 => AMP + Linoleic coenzyme A + Diphosphate | cytosol | 6.2.1.3 | k141_147_18 or k141_152_3 or k141_196_22 or k141_90_112 | -
Fatty-acid--CoA ligase (octanoate) | ATP + CoA + Octanoate (n-C8:0) => AMP + Octanoyl-CoA (n-C8:0CoA) + Diphosphate | cytosol | 6.2.1.3 | k141_147_18 or k141_152_3 or k141_196_22 or k141_90_112 | -